One subsystem of KBase model GCF_000299335.2, a genome-scale metabolic model of Isoalcanivorax pacificus W11-5: 18 reactions and 17 genes.
The model file names no subsystems; reactions are grouped by the subsystem or pathway that their identifiers have in BiGG, VMH, KEGG or MetaCyc, so a group may be only a fragment of its pathway.

1. ATP:shikimate 3-phosphotransferase, EC 2.7.1.71
   ATP + Shikimate <-> ADP + H+ + 3-phosphoshikimate  (cytosol)
   Genes: S7S_RS01710

2. Phosphoenolpyruvate:3-phosphoshikimate 5-O-(1-carboxyvinyl)-transferase, EC 2.5.1.19
   Phosphoenolpyruvate + 3-phosphoshikimate <-> Phosphate + 5-O--1-Carboxyvinyl-3-phosphoshikimate  (cytosol)
   Genes: S7S_RS10800

3. 5-O-(1-Carboxyvinyl)-3-phosphoshikimate phosphate-lyase (chorismate-forming), EC 4.2.3.5
   5-O--1-Carboxyvinyl-3-phosphoshikimate -> Phosphate + Chorismate  (cytosol)
   Genes: S7S_RS08195

4. Chorismate pyruvate-lyase (amino-accepting), EC 4.1.3.27
   L-Glutamine + Chorismate -> Pyruvate + L-Glutamate + H+ + Anthranilate  (cytosol)
   Genes: S7S_RS14245 and S7S_RS14610

5. N-(5-Phospho-D-ribosyl)anthranilate:pyrophosphate phosphoribosyl-transferase, EC 2.4.2.18
   Anthranilate + PRPP -> PPi + H+ + N-5-phosphoribosyl-anthranilate  (cytosol)
   Genes: S7S_RS14240

6. N-(5-Phospho-beta-D-ribosyl)anthranilate ketol-isomerase, EC 5.3.1.24
   N-5-phosphoribosyl-anthranilate <-> 1-(2-carboxyphenylamino)-1-deoxyribulose 5-phosphate  (cytosol)
   Genes: S7S_RS08265

7. 1-(2-Carboxyphenylamino)-1-deoxy-D-ribulose-5-phosphate carboxy-lyase(cyclizing), EC 4.1.1.48
   H+ + 1-(2-carboxyphenylamino)-1-deoxyribulose 5-phosphate -> H2O + CO2 + Indoleglycerol phosphate  (cytosol)
   Genes: S7S_RS14235

8. (1S,2R)-1-C-(indol-3-yl)glycerol 3-phosphate D-glyceraldehyde-3-phosphate-lyase, EC 4.1.2.8, 4.2.1.20
   Indoleglycerol phosphate <-> Glyceraldehyde3-phosphate + indol  (cytosol)
   Genes: S7S_RS08275 and S7S_RS08270

9. L-serine hydro-lyase (adding indole; L-tryptophan-forming), EC 4.2.1.122, 4.2.1.20
   L-Serine + indol -> H2O + L-Tryptophan  (cytosol)
   Genes: S7S_RS08275 and S7S_RS08270

10. chorismate pyruvate-lyase (amino-accepting; anthranilate-forming), EC 4.1.3.27
   NH3 + Chorismate -> H2O + Pyruvate + H+ + Anthranilate  (cytosol)
   Genes: S7S_RS14245 and S7S_RS14610

11. Chorismate pyruvatemutase, EC 5.4.99.5
   Chorismate -> Prephenate  (cytosol)

12. prephenate hydro-lyase (decarboxylating; phenylpyruvate-forming), EC 4.2.1.51, 4.2.1.91
   H+ + Prephenate -> H2O + CO2 + Phenylpyruvate  (cytosol)
   Genes: S7S_RS10810

13. L-arogenate:2-oxoglutarate aminotransferase, EC 2.6.1.57, 2.6.1.78
   Oxaloacetate + Pretyrosine <-> L-Aspartate + Prephenate  (cytosol)
   Genes: S7S_RS10805

14. Shikimate:NADP+ 3-oxidoreductase, EC 1.1.1.25, 1.1.1.282
   NADP + Shikimate <-> NADPH + H+ + 3-Dehydroshikimate  (cytosol)
   Genes: S7S_RS00170

15. Phosphoenolpyruvate:D-erythrose-4-phosphate C-(1-carboxyvinyl)transferase (phosphate hydrolysing, 2-carboxy-2-oxoethyl-forming), EC 2.5.1.54, 4.1.2.15
   H2O + Phosphoenolpyruvate + D-Erythrose4-phosphate -> Phosphate + DAHP  (cytosol)
   Genes: S7S_RS15170 and S7S_RS08550

16. 2-Dehydro-3-deoxy-D-arabino-heptonate 7-phosphate phosphate-lyase (cyclyzing), EC 4.2.3.4
   DAHP -> Phosphate + 5-Dehydroquinate  (cytosol)
   Genes: S7S_RS01715

17. 3-Dehydroquinate hydro-lyase, EC 4.2.1.10
   5-Dehydroquinate -> H2O + 3-Dehydroshikimate  (cytosol)
   Genes: S7S_RS14010

18. L-arogenate:NADP+ oxidoreductase, EC 1.3.1.78, 1.3.1.79
   NADP + Pretyrosine -> NADPH + CO2 + L-Tyrosine  (cytosol)

Genes: S7S_RS08275, S7S_RS08270, S7S_RS01710, S7S_RS01715, S7S_RS14245, S7S_RS14610, S7S_RS00170, S7S_RS10810, S7S_RS08195, S7S_RS10805, S7S_RS08265, S7S_RS14240, S7S_RS10800, S7S_RS14010, S7S_RS15170, S7S_RS08550, S7S_RS14235

Subsystem: Phenylalanine, tyrosine and tryptophan biosynthesis